Methylocella (SergioBordel/ModelsMethanotrophs): Metabolism of xenobiotics by cytochrome P450
Organism: an organism or community that the file does not name
19 reactions and 1 gene.
The model file names no subsystems; reactions are grouped by the subsystem or pathway that their identifiers have in BiGG, VMH, KEGG or MetaCyc, so a group may be only a fragment of its pathway.

1. Trichloroethanol:NAD+ oxidoreductase, EC 1.1.1.1
   NADH + H+ + Chloral hydrate <=> H2O + NAD + Trichloroethanol  (cytosol_0)

2. 1 1 dichloroethylene epoxide glutathione S chloroepoxyethyltransferase 2 S glutathionylacetyl chloride forming, EC 2.5.1.18
   GSH + 2,2-Dichlorooxirane <=> H+ + Cl- + 2-(S-Glutathionyl)acetyl chloride  (cytosol_0)
   Genes: 6666666_._455589_._peg_._3740

3. chloroacetyl chloride glutathione S chloroacetyltransferase, EC 2.5.1.18
   GSH + Chloroacetyl chloride <=> H+ + Cl- + S-(2-Chloroacetyl)glutathione  (cytosol_0)
   Genes: 6666666_._455589_._peg_._3740

4. 2 S glutathionylacetyl chloride glutathione 2 S glutathionylacetyltransferase, EC 2.5.1.18
   GSH + 2-(S-Glutathionyl)acetyl chloride <=> H+ + Cl- + 2-(S-Glutathionyl)acetyl glutathione  (cytosol_0)
   Genes: 6666666_._455589_._peg_._3740

5. trichloroethene glutathione S 1 2 dichlorovinyltransferase, EC 2.5.1.18
   GSH + TCE <=> H+ + Cl- + DCVG  (cytosol_0)

6. 1R glutathionyl 2R hydroxy 1 2 dihydronaphthalene glutathione lyase epoxide forming, EC 2.5.1.18
   GSH + (1S,2R)-Naphthalene epoxide <=> (1R)-Glutathionyl-(2R)-hydroxy-1,2-dihydronaphthalene  (cytosol_0)
   Genes: 6666666_._455589_._peg_._3740

7. 1 nitro 7 hydroxy 8 glutathionyl 7 8 dihydronaphthalene glutathione lyase epoxide forming, EC 2.5.1.18
   GSH + 1-Nitronaphthalene-7,8-oxide <=> 1-Nitro-7-hydroxy-8-glutathionyl-7,8-dihydronaphthalene  (cytosol_0)
   Genes: 6666666_._455589_._peg_._3740

8. 1 2 dibromoethane glutathione ethylenetransferase episulfonium forming, EC 2.5.1.18
   GSH + 1,2-Dibromoethane <=> H+ + 2 HBr + Glutathione episulfonium ion  (cytosol_0)
   Genes: 6666666_._455589_._peg_._3740

9. 2 bromoacetaldehyde glutathione S formylmethyltransferase, EC 2.5.1.18
   GSH + 2-Bromoacetaldehyde <=> H+ + HBr + S-(Formylmethyl)glutathione  (cytosol_0)
   Genes: 6666666_._455589_._peg_._3740

10. 1 nitro 7 glutathionyl 8 hydroxy 7 8 dihydronaphthalene glutathione lyase epoxide forming, EC 2.5.1.18
   GSH + 1-Nitronaphthalene-7,8-oxide <=> 1-Nitro-7-glutathionyl-8-hydroxy-7,8-dihydronaphthalene  (cytosol_0)

11. 1R hydroxy 2R glutathionyl 1 2 dihydronaphthalene glutathione lyase epoxide forming, EC 2.5.1.18
   GSH + (1R,2S)-Naphthalene epoxide <=> (1R)-Hydroxy-(2R)-glutathionyl-1,2-dihydronaphthalene  (cytosol_0)
   Genes: 6666666_._455589_._peg_._3740

12. 1 nitro 5 hydroxy 6 glutathionyl 5 6 dihydronaphthalene glutathione lyase epoxide forming, EC 2.5.1.18
   GSH + 1-Nitronaphthalene-5,6-oxide <=> 1-Nitro-5-hydroxy-6-glutathionyl-5,6-dihydronaphthalene  (cytosol_0)

13. S 2 2 dichloro 1 hydroxyethyl glutathione 2 2 dichloroacetaldehyde lyase glutathione forming, EC 2.5.1.18
   GSH + 2,2-Dichloroacetaldehyde <=> S-(2,2-Dichloro-1-hydroxy)ethyl glutathione  (cytosol_0)
   Genes: 6666666_._455589_._peg_._3740

14. 1 nitro 5 glutathionyl 6 hydroxy 5 6 dihydronaphthalene glutathione lyase epoxide forming, EC 2.5.1.18
   GSH + 1-Nitronaphthalene-5,6-oxide <=> 1-Nitro-5-glutathionyl-6-hydroxy-5,6-dihydronaphthalene  (cytosol_0)

15. 3 4 dihydro 3 hydroxy 4 S glutathionyl bromobenzene glutathione lyase epoxide forming, EC 2.5.1.18
   GSH + Bromobenzene-3,4-oxide <=> 3,4-Dihydro-3-hydroxy-4-S-glutathionyl bromobenzene  (cytosol_0)
   Genes: 6666666_._455589_._peg_._3740

16. 1S hydroxy 2S glutathionyl 1 2 dihydronaphthalene glutathione lyase epoxide forming, EC 2.5.1.18
   GSH + (1S,2R)-Naphthalene epoxide <=> (1S)-Hydroxy-(2S)-glutathionyl-1,2-dihydronaphthalene  (cytosol_0)
   Genes: 6666666_._455589_._peg_._3740

17. 7 8 dihydro 7 hydroxy 8 S glutathionyl benzoapyrene hydrolase, EC 2.5.1.18
   GSH + Benzo[a]pyrene-7,8-diol <=> H2O + 7,8-Dihydro-7-hydroxy-8-S-glutathionyl-benzo[a]pyrene  (cytosol_0)
   Genes: 6666666_._455589_._peg_._3740

18. 2 3 dihydro 2 S glutathionyl 3 hydroxy bromobenzene glutathione lyase epoxide forming, EC 2.5.1.18
   GSH + Bromobenzene-2,3-oxide <=> 2,3-Dihydro-2-S-glutathionyl-3-hydroxy bromobenzene  (cytosol_0)
   Genes: 6666666_._455589_._peg_._3740

19. 4 5 dihydro 4 hydroxy 5 S glutathionyl benzoapyrene glutathione lyase epoxide forming, EC 2.5.1.18
   GSH + Benzo[a]pyrene-4,5-oxide <=> 4,5-Dihydro-4-hydroxy-5-S-glutathionyl-benzo[a]pyrene  (cytosol_0)
   Genes: 6666666_._455589_._peg_._3740